One subsystem of KBase model GCF_000517565.1, a genome-scale metabolic model of Desulfurella acetivorans A63: 3 reactions and 2 genes.
The model file names no subsystems; reactions are grouped by the subsystem or pathway that their identifiers have in BiGG, VMH, KEGG or MetaCyc, so a group may be only a fragment of its pathway.

1. Maltose alpha-D-glucosylmutase, EC 5.4.99.16
   Maltose <=> TRHL  (cytosol)
   Genes: DESACE_RS02470

2. cellobiose glucohydrolase, EC 3.2.1.21
   H2O + CELB => 2 beta-D-Glucose  (cytosol)
   Genes: DESACE_RS08275

3. cellobiose glucohydrolase, EC 3.2.1.21, 3.2.1.74
   H2O + CELB => 2 D-Glucose  (cytosol)
   Genes: DESACE_RS08275

Subsystem: Starch and sucrose metabolism